One subsystem of v1 (niazchebuet/mazie_CH), a genome-scale metabolic model of Zea mays: 47 reactions and 12 genes.
The model file names no subsystems; reactions are grouped by the subsystem or pathway that their identifiers have in BiGG, VMH, KEGG or MetaCyc, so a group may be only a fragment of its pathway.

reaction | equation | compartment | EC | gene rule | PMID
1-(1-Alkenyl)-sn-glycero-3-phosphoethanolamine aldehydohydrolase | H2O + 1-(1-Alkenyl)-Sn-Glycero-3-Phosphoethanolamine <-> Aldehyde + Sn-Glycero-3-Phosphoethanolamine |  Bundle sheath cytosol | - | - | -
1-(1-Alkenyl)-sn-glycero-3-phosphoethanolamine aldehydohydrolase | H2O + 1-(1-Alkenyl)-Sn-Glycero-3-Phosphoethanolamine <-> Aldehyde + Sn-Glycero-3-Phosphoethanolamine |  Mesophyll cytosol | - | - | -
rxn06663 | NADP + 1-Alkyl-Sn-Glycero-3-Phosphate -> H+ + NADPH + O-Alkylglycerone Phosphate |  Bundle sheath cytosol | - | LOC103650303 [GRMZM2G403313] | -
rxn06663 | NADP + 1-Alkyl-Sn-Glycero-3-Phosphate -> H+ + NADPH + O-Alkylglycerone Phosphate |  Bundle sheath mitochondria | - | LOC103650303 [GRMZM2G403313] | -
rxn06663 | NADP + 1-Alkyl-Sn-Glycero-3-Phosphate -> H+ + NADPH + O-Alkylglycerone Phosphate |  Bundle sheath plastid | - | LOC103650303 [GRMZM2G403313] | -
rxn06663 | NADP + 1-Alkyl-Sn-Glycero-3-Phosphate -> H+ + NADPH + O-Alkylglycerone Phosphate |  Bundle Sheath Peroxisome | - | LOC103650303 [GRMZM2G403313] | -
rxn06663 | NADP + 1-Alkyl-Sn-Glycero-3-Phosphate -> H+ + NADPH + O-Alkylglycerone Phosphate |  Mesophyll cytosol | - | LOC103650303 [GRMZM2G403313] | -
rxn06663 | NADP + 1-Alkyl-Sn-Glycero-3-Phosphate -> H+ + NADPH + O-Alkylglycerone Phosphate |  Mesophyll mitochondria | - | LOC103650303 [GRMZM2G403313] | -
rxn06663 | NADP + 1-Alkyl-Sn-Glycero-3-Phosphate -> H+ + NADPH + O-Alkylglycerone Phosphate |  Mesophyll plastid | - | LOC103650303 [GRMZM2G403313] | -
Acyl-CoA 1-alkyl-sn-glycero-3-phosphate 2-O-acyltransferase | Acyl-CoA + 1-Alkyl-Sn-Glycero-3-Phosphate -> CoA + 2-Acyl-1-Alkyl-Sn-Glycero-3-Phosphate |  Bundle sheath cytosol | - | GRMZM2G033926 | -
1-Alkyl-2-acyl-sn-glycero-3-phosphate phosphohydrolase | H2O + 2-Acyl-1-Alkyl-Sn-Glycero-3-Phosphate <-> Orthophosphate + 1-Alkyl-2-Acylglycerol |  Bundle sheath cytosol | - | LOC100273865 [GRMZM2G174343] | -
CDPethanolamine 1-alkyl-2-acylglycerol ethanolaminephosphotransferase | CDP-Ethanolamine + 1-Alkyl-2-Acylglycerol -> CMP + 1-Alkyl-2-Acylglycerophosphoethanolamine |  Bundle sheath cytosol | - | LOC100285552 [GRMZM2G466281] | -
Acyl-CoA 1-alkyl-sn-glycero-3-phosphate 2-O-acyltransferase | Acyl-CoA + 1-Alkyl-Sn-Glycero-3-Phosphate -> CoA + 2-Acyl-1-Alkyl-Sn-Glycero-3-Phosphate |  Bundle sheath mitochondria | - | GRMZM2G033926 | -
1-Alkyl-2-acyl-sn-glycero-3-phosphate phosphohydrolase | H2O + 2-Acyl-1-Alkyl-Sn-Glycero-3-Phosphate <-> Orthophosphate + 1-Alkyl-2-Acylglycerol |  Bundle sheath mitochondria | - | LOC100273865 [GRMZM2G174343] | -
CDPethanolamine 1-alkyl-2-acylglycerol ethanolaminephosphotransferase | CDP-Ethanolamine + 1-Alkyl-2-Acylglycerol -> CMP + 1-Alkyl-2-Acylglycerophosphoethanolamine |  Bundle sheath mitochondria | - | LOC100285552 [GRMZM2G466281] | -
Acyl-CoA 1-alkyl-sn-glycero-3-phosphate 2-O-acyltransferase | Acyl-CoA + 1-Alkyl-Sn-Glycero-3-Phosphate -> CoA + 2-Acyl-1-Alkyl-Sn-Glycero-3-Phosphate |  Bundle sheath plastid | - | GRMZM2G033926 | -
1-Alkyl-2-acyl-sn-glycero-3-phosphate phosphohydrolase | H2O + 2-Acyl-1-Alkyl-Sn-Glycero-3-Phosphate <-> Orthophosphate + 1-Alkyl-2-Acylglycerol |  Bundle sheath plastid | - | LOC100273865 [GRMZM2G174343] | -
CDPethanolamine 1-alkyl-2-acylglycerol ethanolaminephosphotransferase | CDP-Ethanolamine + 1-Alkyl-2-Acylglycerol -> CMP + 1-Alkyl-2-Acylglycerophosphoethanolamine |  Bundle sheath plastid | - | LOC100285552 [GRMZM2G466281] | -
Acyl-CoA 1-alkyl-sn-glycero-3-phosphate 2-O-acyltransferase | Acyl-CoA + 1-Alkyl-Sn-Glycero-3-Phosphate -> CoA + 2-Acyl-1-Alkyl-Sn-Glycero-3-Phosphate |  Bundle Sheath Peroxisome | - | GRMZM2G033926 | -
1-Alkyl-2-acyl-sn-glycero-3-phosphate phosphohydrolase | H2O + 2-Acyl-1-Alkyl-Sn-Glycero-3-Phosphate <-> Orthophosphate + 1-Alkyl-2-Acylglycerol |  Bundle Sheath Peroxisome | - | LOC100273865 [GRMZM2G174343] | -
CDPethanolamine 1-alkyl-2-acylglycerol ethanolaminephosphotransferase | CDP-Ethanolamine + 1-Alkyl-2-Acylglycerol -> CMP + 1-Alkyl-2-Acylglycerophosphoethanolamine |  Bundle Sheath Peroxisome | - | LOC100285552 [GRMZM2G466281] | -
Acyl-CoA 1-alkyl-sn-glycero-3-phosphate 2-O-acyltransferase | Acyl-CoA + 1-Alkyl-Sn-Glycero-3-Phosphate -> CoA + 2-Acyl-1-Alkyl-Sn-Glycero-3-Phosphate |  Mesophyll cytosol | - | GRMZM2G033926 | -
1-Alkyl-2-acyl-sn-glycero-3-phosphate phosphohydrolase | H2O + 2-Acyl-1-Alkyl-Sn-Glycero-3-Phosphate <-> Orthophosphate + 1-Alkyl-2-Acylglycerol |  Mesophyll cytosol | - | LOC100273865 [GRMZM2G174343] | -
CDPethanolamine 1-alkyl-2-acylglycerol ethanolaminephosphotransferase | CDP-Ethanolamine + 1-Alkyl-2-Acylglycerol -> CMP + 1-Alkyl-2-Acylglycerophosphoethanolamine |  Mesophyll cytosol | - | LOC100285552 [GRMZM2G466281] | -
Acyl-CoA 1-alkyl-sn-glycero-3-phosphate 2-O-acyltransferase | Acyl-CoA + 1-Alkyl-Sn-Glycero-3-Phosphate -> CoA + 2-Acyl-1-Alkyl-Sn-Glycero-3-Phosphate |  Mesophyll mitochondria | - | GRMZM2G033926 | -
1-Alkyl-2-acyl-sn-glycero-3-phosphate phosphohydrolase | H2O + 2-Acyl-1-Alkyl-Sn-Glycero-3-Phosphate <-> Orthophosphate + 1-Alkyl-2-Acylglycerol |  Mesophyll mitochondria | - | LOC100273865 [GRMZM2G174343] | -
CDPethanolamine 1-alkyl-2-acylglycerol ethanolaminephosphotransferase | CDP-Ethanolamine + 1-Alkyl-2-Acylglycerol -> CMP + 1-Alkyl-2-Acylglycerophosphoethanolamine |  Mesophyll mitochondria | - | LOC100285552 [GRMZM2G466281] | -
Acyl-CoA 1-alkyl-sn-glycero-3-phosphate 2-O-acyltransferase | Acyl-CoA + 1-Alkyl-Sn-Glycero-3-Phosphate -> CoA + 2-Acyl-1-Alkyl-Sn-Glycero-3-Phosphate |  Mesophyll plastid | - | GRMZM2G033926 | -
1-Alkyl-2-acyl-sn-glycero-3-phosphate phosphohydrolase | H2O + 2-Acyl-1-Alkyl-Sn-Glycero-3-Phosphate <-> Orthophosphate + 1-Alkyl-2-Acylglycerol |  Mesophyll plastid | - | LOC100273865 [GRMZM2G174343] | -
CDPethanolamine 1-alkyl-2-acylglycerol ethanolaminephosphotransferase | CDP-Ethanolamine + 1-Alkyl-2-Acylglycerol -> CMP + 1-Alkyl-2-Acylglycerophosphoethanolamine |  Mesophyll plastid | - | LOC100285552 [GRMZM2G466281] | -
Plasmenylethanolamine ethanolamine phosphohydrolase | H2O + O-1-Alk-1-Enyl-2-Acyl-Sn-Glycero-3-Phosphoethanolamine <-> Ethanolamine Phosphate + 1-Alkenyl-2-Acylglycerol |  Bundle sheath cytosol | - | LOC100280012 [GRMZM2G479112] | -
rxn07261 | CMP + O-1-Alk-1-Enyl-2-Acyl-Sn-Glycero-3-Phosphoethanolamine <-> CDP-Ethanolamine + 1-Alkenyl-2-Acylglycerol |  Bundle sheath cytosol | - | LOC100285552 [GRMZM2G466281] | -
Plasmenylethanolamine ethanolamine phosphohydrolase | H2O + O-1-Alk-1-Enyl-2-Acyl-Sn-Glycero-3-Phosphoethanolamine <-> Ethanolamine Phosphate + 1-Alkenyl-2-Acylglycerol |  Mesophyll cytosol | - | LOC100280012 [GRMZM2G479112] | -
rxn07261 | CMP + O-1-Alk-1-Enyl-2-Acyl-Sn-Glycero-3-Phosphoethanolamine <-> CDP-Ethanolamine + 1-Alkenyl-2-Acylglycerol |  Mesophyll cytosol | - | LOC100285552 [GRMZM2G466281] | -
rxn07261 | CMP + O-1-Alk-1-Enyl-2-Acyl-Sn-Glycero-3-Phosphoethanolamine <-> CDP-Ethanolamine + 1-Alkenyl-2-Acylglycerol |  Bundle sheath mitochondria | - | LOC100285552 [GRMZM2G466281] | -
rxn07261 | CMP + O-1-Alk-1-Enyl-2-Acyl-Sn-Glycero-3-Phosphoethanolamine <-> CDP-Ethanolamine + 1-Alkenyl-2-Acylglycerol |  Bundle sheath plastid | - | LOC100285552 [GRMZM2G466281] | -
rxn07261 | CMP + O-1-Alk-1-Enyl-2-Acyl-Sn-Glycero-3-Phosphoethanolamine <-> CDP-Ethanolamine + 1-Alkenyl-2-Acylglycerol |  Bundle Sheath Peroxisome | - | LOC100285552 [GRMZM2G466281] | -
rxn07261 | CMP + O-1-Alk-1-Enyl-2-Acyl-Sn-Glycero-3-Phosphoethanolamine <-> CDP-Ethanolamine + 1-Alkenyl-2-Acylglycerol |  Mesophyll mitochondria | - | LOC100285552 [GRMZM2G466281] | -
rxn07261 | CMP + O-1-Alk-1-Enyl-2-Acyl-Sn-Glycero-3-Phosphoethanolamine <-> CDP-Ethanolamine + 1-Alkenyl-2-Acylglycerol |  Mesophyll plastid | - | LOC100285552 [GRMZM2G466281] | -
rxn07262 | H2O + O-1-Alk-1-Enyl-2-Acyl-Sn-Glycero-3-Phosphoethanolamine -> Ethanol-Amine + 2-Acyl-1-(1-Alkenyl)-Sn-Glycero-3-Phosphate |  Bundle sheath cytosol | - | LOC103647433 [GRMZM2G159125] or LOC100501678 [GRMZM2G133943] or LOC103647433 [GRMZM2G159125] or LOC103630236 [GRMZM2G066485] or LOC103647433 [GRMZM2G159125] or LOC100280155 [GRMZM2G061969] or LOC100501678 [GRMZM2G133943] or LOC103630236 [GRMZM2G066485] or LOC100501678 [GRMZM2G133943] or LOC100280155 [GRMZM2G061969] or LOC103630236 [GRMZM2G066485] or LOC100280155 [GRMZM2G061969] | -
rxn07263 | Choline + O-1-Alk-1-Enyl-2-Acyl-Sn-Glycero-3-Phosphoethanolamine <-> Ethanol-Amine + Plasmenylcholine |  Bundle sheath cytosol | - | SMK2 [GRMZM2G023528] | -
1-(1-Alkenyl)-sn-glycero-3-phosphoethanolamine ethanolaminehydrolase | H2O + 1-(1-Alkenyl)-Sn-Glycero-3-Phosphoethanolamine <-> Ethanol-Amine + 1-(1-Alkenyl)-Sn-Glycero-3-Phosphate |  Bundle sheath cytosol | - | LOC100280465 [GRMZM2G143165] | -
rxn07259 | Acyl-CoA + 1-(1-Alkenyl)-Sn-Glycero-3-Phosphate <-> CoA + 2-Acyl-1-(1-Alkenyl)-Sn-Glycero-3-Phosphate |  Bundle sheath cytosol | - | GRMZM2G150736 | -
rxn07262 | H2O + O-1-Alk-1-Enyl-2-Acyl-Sn-Glycero-3-Phosphoethanolamine -> Ethanol-Amine + 2-Acyl-1-(1-Alkenyl)-Sn-Glycero-3-Phosphate |  Mesophyll cytosol | - | LOC103647433 [GRMZM2G159125] or LOC100501678 [GRMZM2G133943] or LOC103647433 [GRMZM2G159125] or LOC103630236 [GRMZM2G066485] or LOC103647433 [GRMZM2G159125] or LOC100280155 [GRMZM2G061969] or LOC100501678 [GRMZM2G133943] or LOC103630236 [GRMZM2G066485] or LOC100501678 [GRMZM2G133943] or LOC100280155 [GRMZM2G061969] or LOC103630236 [GRMZM2G066485] or LOC100280155 [GRMZM2G061969] | -
rxn07263 | Choline + O-1-Alk-1-Enyl-2-Acyl-Sn-Glycero-3-Phosphoethanolamine <-> Ethanol-Amine + Plasmenylcholine |  Mesophyll cytosol | - | SMK2 [GRMZM2G023528] | -
1-(1-Alkenyl)-sn-glycero-3-phosphoethanolamine ethanolaminehydrolase | H2O + 1-(1-Alkenyl)-Sn-Glycero-3-Phosphoethanolamine <-> Ethanol-Amine + 1-(1-Alkenyl)-Sn-Glycero-3-Phosphate |  Mesophyll cytosol | - | LOC100280465 [GRMZM2G143165] | -
rxn07259 | Acyl-CoA + 1-(1-Alkenyl)-Sn-Glycero-3-Phosphate <-> CoA + 2-Acyl-1-(1-Alkenyl)-Sn-Glycero-3-Phosphate |  Mesophyll cytosol | - | GRMZM2G150736 | -

Subsystem: Ether lipid metabolism